One subsystem of GCF_964240785.1 (pascalaldo/bigg_models_data), a genome-scale metabolic model of an organism or community that the file does not name: 6 reactions and 5 genes.
The model file names no subsystems; reactions are grouped by the subsystem or pathway that their identifiers have in BiGG, VMH, KEGG or MetaCyc, so a group may be only a fragment of its pathway.

- Folate + NADPH + H+ → 7,8-Dihydrofolate + NADP+ in the cytosol. Folate reductase (EC 1.5.1.3), encoded by CLOINNGCF_964240785_12515.
- ATP + Formate + 5,6,7,8-Tetrahydrofolate → 10-Formyltetrahydrofolate + ADP + Phosphate in the cytosol. Formate-tetrahydrofolate ligase (EC 6.3.4.3), encoded by CLOINNGCF_964240785_00935 or CLOINNGCF_964240785_04585.
- H2O + 5,10-Methenyltetrahydrofolate ⇌ 10-Formyltetrahydrofolate + H+ in the cytosol. Methenyltetrahydrofolate cyclohydrolase (EC 1.5.1.15, 3.5.4.9), encoded by CLOINNGCF_964240785_00935 or CLOINNGCF_964240785_04585.
- Glycolaldehyde + H2O + NAD+ → Glycolate + 2 H+ + NADH in the cytosol. Glycolaldehyde dehydrogenase (EC 1.2.1.21), encoded by CLOINNGCF_964240785_05945.
- 5,10-Methylenetetrahydrofolate + NADP+ ⇌ 5,10-Methenyltetrahydrofolate + NADPH in the cytosol. Methylenetetrahydrofolate dehydrogenase (NADP) (EC 1.5.1.5), encoded by CLOINNGCF_964240785_04585.
- 2 H+ + 5,10-Methylenetetrahydrofolate + NADPH → 5-Methyltetrahydrofolate + NADP+ in the cytosol. 5 10 methylenetetrahydrofolatereductase  NADPH (EC 1.5.1.20), encoded by CLOINNGCF_964240785_16050.

Genes: CLOINNGCF_964240785_12515, CLOINNGCF_964240785_00935, CLOINNGCF_964240785_04585, CLOINNGCF_964240785_05945, CLOINNGCF_964240785_16050

Subsystem: Folate Metabolism